One subsystem of Path2Models BMID000000140623, a genome-scale metabolic model of Ruegeria pomeroyi (strain ATCC 700808 / DSM 15171 / DSS-3): 61 reactions and 48 genes.
The model assigns no subsystems; reactions are grouped by the KEGG pathway of their KEGG reaction, so a group may be only a fragment of its pathway. Arrows are two-way because the pipeline did not curate directions.

- UDP + ADP ⇌ ATP + UMP(2-) in the intracellular. ATP:UMP phosphotransferase (EC 2.7.4.14, 2.7.4.22, 2.7.4.25, 2.7.4.4), encoded by SPO1662 or SPOA0017. KEGG R00158.
- uracil + 5-phosphoribosyl diphosphate ⇌ diphosphate(3-) + UMP(2-) in the intracellular. UMP:diphosphate phospho-alpha-D-ribosyltransferase (EC 2.4.2.9), encoded by SPO2926. KEGG R00966.
- orotate + 5-phosphoribosyl diphosphate ⇌ diphosphate(3-) + orotidine 5'-phosphate(3-) in the intracellular. Orotidine-5'-phosphate:diphosphate phospho-alpha-D-ribosyl-transferase (EC 2.4.2.10), encoded by SPO2654. KEGG R01870.
- H(+) + orotidine 5'-phosphate(3-) ⇌ CO(2) + UMP(2-) in the intracellular. orotidine-5'-phosphate carboxy-lyase (UMP-forming) (EC 4.1.1.23), encoded by SPO3278. KEGG R00965.
- 2 H(+) + H2O + N-carbamoyl-beta-alaninate ⇌ CO(2) + beta-alanine zwitterion + NH4(+) in the intracellular. N-Carbamoyl-beta-alanine amidohydrolase (EC 3.5.1.6), encoded by SPO1781. KEGG R00905.
- 2 H(+) + 3-ureido-isobutyrate + H2O ⇌ CO(2) + NH4(+) + 3-aminoisobutyric acid in the intracellular. 3-Ureidoisobutyrate amidohydrolase (EC 3.5.1.6), encoded by SPO1781. KEGG R04666.
- H(+) + H2O + CTP(3-) ⇌ UTP (3-) + NH4(+) in the intracellular. CTP aminohydrolase (EC 3.5.4.13), encoded by SPO2498. KEGG R00568.
- 2 H(+) + CTP(3-) + ADP + phosphate ⇌ UTP (3-) + NH4(+) + ATP in the intracellular. UTP:ammonia ligase (ADP-forming) (EC 6.3.4.2), encoded by SPO1312. KEGG R00571.
- H(+) + H2O + cytidine ⇌ NH4(+) + uridine in the intracellular. Cytidine aminohydrolase (EC 3.5.4.5), encoded by SPO2930. KEGG R01878.
- H(+) + H2O + cytosine ⇌ NH4(+) + uracil in the intracellular. Cytosine aminohydrolase (EC 3.5.4.1), encoded by SPO2806. KEGG R00974.
- H(+) + H2O + dCTP(3-) ⇌ NH4(+) + dUTP(3-) in the intracellular. dCTP aminohydrolase (EC 3.5.4.13, 3.5.4.14), encoded by SPO2498. KEGG R02325.
- H2O + dUTP(3-) ⇌ H(+) + diphosphate(3-) + dUMP in the intracellular. dUTP nucleotidohydrolase (EC 3.6.1.19, 3.6.1.23), encoded by SPO0409 or SPO0007. KEGG R02100.
- H(+) + (6R)-5,10-methylenetetrahydrofolate + dUMP + NADPH ⇌ dTMP + NADP(+) + (6S)-5,6,7,8-tetrahydrofolate in the intracellular. 5,10-methylenetetrahydrofolate,NADPH:dUMP C-methyltransferase (EC 2.1.1.148), encoded by SPO1273. KEGG R06613.
- dTDP + ADP ⇌ dTMP + ATP in the intracellular. ATP:dTMP phosphotransferase (EC 2.7.4.12, 2.7.4.9), encoded by SPO2740. KEGG R02094.
- H2O + dTMP ⇌ thymidine + phosphate in the intracellular. Thymidylate 5'-phosphohydrolase (EC 3.1.3.35, 3.1.3.5), encoded by SPO2688 or SPO2904. KEGG R01569.
- H(+) + dTMP + ADP ⇌ ATP + thymidine in the intracellular. ATP:thymidine 5'-phosphotransferase (EC 2.7.1.21), encoded by SPO0914. KEGG R01567.
- thymidine + phosphate ⇌ thymine + 2-deoxy-alpha-D-ribose 1-phosphate(2-) in the intracellular. thymidine:phosphate deoxy-alpha-D-ribosyltransferase (EC 2.4.2.2, 2.4.2.4), encoded by SPO2929. KEGG R01570.
- 2'-deoxyuridine + phosphate ⇌ uracil + 2-deoxy-alpha-D-ribose 1-phosphate(2-) in the intracellular. deoxyuridine:orthophosphate 2-deoxy-D-ribosyltransferase (EC 2.4.2.1, 2.4.2.2, 2.4.2.23, 2.4.2.4), encoded by SPO0366 or SPO2929. KEGG R02484.
- H(+) + uracil + NADPH ⇌ NADP(+) + 5,6-dihydrouracil in the intracellular. 5,6-Dihydrouracil:NADP+ oxidoreductase (EC 1.3.1.1, 1.3.1.2), encoded by SPO1777. KEGG R00978.
- H2O + 5,6-dihydrouracil ⇌ H(+) + N-carbamoyl-beta-alaninate in the intracellular. 5,6-Dihydrouracil amidohydrolase (EC 3.5.2.2), encoded by SPO1783. KEGG R02269.
- H(+) + NADH(2-) + uracil ⇌ 5,6-dihydrouracil + NAD(+) in the intracellular. 5,6-Dihydrouracil:NAD+ oxidoreductase (EC 1.3.1.1), encoded by SPO1777. KEGG R00977.
- H(+) + NADH(2-) + orotate ⇌ (S)-dihydroorotate + NAD(+) in the intracellular. (S)-dihydroorotate:NAD+ oxidoreductase (EC 1.3.1.14, 1.3.3.2, 1.3.99.11), encoded by SPO2907. KEGG R01869.
- H2O + (S)-dihydroorotate ⇌ H(+) + N-carbamoyl-L-aspartate(2-) in the intracellular. (S)-dihydroorotate amidohydrolase (EC 3.5.2.3), encoded by SPO0284 or SPO2653. KEGG R01993.
- H(+) + N-carbamoyl-L-aspartate(2-) + phosphate ⇌ carbamoyl phosphate(2-) + L-aspartate(1-) in the intracellular. carbamoyl-phosphate:L-aspartate carbamoyltransferase (EC 2.1.3.2), encoded by SPO0287. KEGG R01397.
- H2O + 2 ATP + L-glutamine zwitterion + bicarbonate ⇌ 2 H(+) + carbamoyl phosphate(2-) + 2 ADP + L-glutamate + phosphate in the intracellular. hydrogen-carbonate:L-glutamine amido-ligase (ADP-forming, carbamate-phosphorylating) (EC 6.3.5.5), encoded by SPO0923 or SPO1377. KEGG R00575.
- 2 H(+) + CTP(3-) + ADP + L-glutamate + phosphate ⇌ UTP (3-) + H2O + ATP + L-glutamine zwitterion in the intracellular. UTP:L-glutamine amido-ligase (ADP-forming) (EC 6.3.4.2), encoded by SPO1312. KEGG R00573.
- diphosphate(3-) + A 3'-phosphopolynucleotide ⇌ UTP (3-) + A 3'-phosphopolynucleotide in the intracellular. UTP:RNA uridylyltransferase (EC 2.7.7.48, 2.7.7.52, 2.7.7.6), encoded by SPO0511 or SPO3204 or SPO3507 or SPO3508. KEGG R00443.
- UDP + A 3'-phosphopolynucleotide ⇌ A 3'-phosphopolynucleotide + phosphate in the intracellular. polyribonucleotide:phosphate uridylyltransferase (EC 2.7.7.8), encoded by SPO3389. KEGG R00438.
- A 3'-phosphopolynucleotide + CTP(3-) ⇌ diphosphate(3-) + A 3'-phosphopolynucleotide in the intracellular. CTP:RNA cytidylyltransferase (DNA-directed) (EC 2.7.7.48, 2.7.7.6), encoded by SPO0511 or SPO3204 or SPO3507 or SPO3508. KEGG R00442.
- CDP + A 3'-phosphopolynucleotide ⇌ A 3'-phosphopolynucleotide + phosphate in the intracellular. polyribonucleotide:phosphate cytidylyltransferase (EC 2.7.7.8), encoded by SPO3389. KEGG R00440.
- diphosphate(3-) + DNA ⇌ dCTP(3-) + DNA in the intracellular. Deoxycytidine triphosphate:DNA deoxynucleotidyltransferase (DNA-directed) (EC 2.7.7.7), encoded by SPO0150 or SPO0656 or SPO1807 or SPO2452 or SPO2741 or SPO3434 or SPO3550 or SPO3844 or SPO3889. KEGG R00377.
- H(+) + ATP + dCDP ⇌ dCTP(3-) + ADP in the intracellular. ATP:dCDP phosphotransferase (EC 2.7.4.6), encoded by SPO2444. KEGG R02326.
- diphosphate(3-) + DNA ⇌ dTTP(3-) + DNA in the intracellular. deoxythymidine triphosphate:DNA deoxynucleotidyltransferase (DNA-directed) (EC 2.7.7.7), encoded by SPO0150 or SPO0656 or SPO1807 or SPO2452 or SPO2741 or SPO3434 or SPO3550 or SPO3844 or SPO3889. KEGG R00378.
- H(+) + dTDP + ATP ⇌ dTTP(3-) + ADP in the intracellular. ATP:dTDP phosphotransferase (EC 2.7.4.6), encoded by SPO2444. KEGG R02093.
- H(+) + diphosphate(3-) + UMP(2-) ⇌ UTP (3-) + H2O in the intracellular. Uridine triphosphate pyrophosphohydrolase (EC 3.1.3.31, 3.1.4.1, 3.6.1.19, 3.6.1.23, 3.6.1.8, 3.6.1.9), encoded by SPO2469 or SPO0007. KEGG R00662.
- H(+) + UDP + ATP ⇌ UTP (3-) + ADP in the intracellular. ATP:UDP phosphotransferase (EC 2.7.4.6), encoded by SPO2444. KEGG R00156.
- H2O + CTP(3-) ⇌ H(+) + diphosphate(3-) + CMP in the intracellular. CTP diphosphohydrolase (diphosphate-forming) (EC 3.6.1.-, 3.6.1.19, 3.6.1.8), encoded by SPO2469. KEGG R00515.
- orotate + succinate(2-) ⇌ (S)-dihydroorotate + fumarate(2-) in the intracellular. (S)-dihydroorotate:fumarate oxidoreductase (EC 1.3.98.1), encoded by SPO2907. KEGG R01867.
- orotate + a quinol ⇌ a quinone + (S)-dihydroorotate in the intracellular. (S)-dihydroorotate:quinone oxidoreductase (EC 1.3.5.2), encoded by SPO2907. KEGG R01868.
- H(+) + NADH(2-) + thymine ⇌ 5,6-dihydrothymine + NAD(+) in the intracellular. 5,6-Dihydrothymine:NAD+ oxidoreductase (EC 1.3.1.1), encoded by SPO1777. KEGG R01414.
- H(+) + thymine + NADPH ⇌ NADP(+) + 5,6-dihydrothymine in the intracellular. 5,6-Dihydrothymine:NADP+ oxidoreductase (EC 1.3.1.2), encoded by SPO1777. KEGG R01415.
- H2O + 5,6-dihydrothymine ⇌ H(+) + 3-ureido-isobutyrate in the intracellular. 5,6-Dihydrothymine amidohydrolase (EC 3.5.2.2), encoded by SPO1783. KEGG R03055.
- H(+) + thioredoxin disulfide + NADPH ⇌ thioredoxin + NADP(+) in the intracellular. NADPH:oxidized-thioredoxin oxidoreductase (EC 1.6.4.5, 1.8.1.9), encoded by SPO0903. KEGG R02016.
- thioredoxin + UDP ⇌ thioredoxin disulfide + H2O + dUDP in the intracellular. 2'-Deoxyuridine 5'-diphosphate:oxidized-thioredoxin 2'-oxidoreductase (EC 1.17.4.1), encoded by SPO2136 or SPO3194. KEGG R02018.
- H(+) + ATP + dUDP ⇌ dUTP(3-) + ADP in the intracellular. ATP:dUDP phosphotransferase (EC 2.7.4.6), encoded by SPO2444. KEGG R02331.
- dUDP + ADP ⇌ dUMP + ATP in the intracellular. ATP:dUMP phosphotransferase (EC 2.7.4.14, 2.7.4.22, 2.7.4.25, 2.7.4.4, 2.7.4.9, 2.7.4.-), encoded by SPO2740. KEGG R02098.
- H(+) + dUMP + ADP ⇌ ATP + 2'-deoxyuridine in the intracellular. ATP:deoxyuridine 5'-phosphotransferase (EC 2.7.1.21, 2.7.1.76), encoded by SPO0914. KEGG R02099.
- H(+) + H2O + 2'-deoxycytidine ⇌ NH4(+) + 2'-deoxyuridine in the intracellular. Deoxycytidine aminohydrolase (EC 3.5.4.14, 3.5.4.5), encoded by SPO2930. KEGG R02485.
- H(+) + H2O + 5-methylcytosine ⇌ NH4(+) + thymine in the intracellular. 5-Methylcytosine aminohydrolase (EC 3.5.4.1), encoded by SPO2806. KEGG R01411.
- thioredoxin + CDP ⇌ thioredoxin disulfide + H2O + dCDP in the intracellular. 2'-Deoxycytidine diphosphate:oxidized-thioredoxin 2'-oxidoreductase (EC 1.17.4.1), encoded by SPO2136 or SPO3194. KEGG R02024.
- dCDP + ADP ⇌ dCMP(2-) + ATP in the intracellular. ATP:dCMP phosphotransferase (EC 2.7.4.14, 2.7.4.25, 2.7.4.-), encoded by SPOA0017. KEGG R01665.
- H2O + dCMP(2-) ⇌ 2'-deoxycytidine + phosphate in the intracellular. 2'-Deoxycytidine 5'-monophosphate phosphohydrolase (EC 3.1.3.-, 3.1.3.5), encoded by SPO2688 or SPO2904. KEGG R01664.
- H2O + dCDP ⇌ H(+) + dCMP(2-) + phosphate in the intracellular. dCDP nucleotidohydrolase (EC 3.6.1.12, 3.6.1.15, 3.6.1.19, 3.6.1.6, 3.6.1.9), encoded by SPOA0017. KEGG R01667.
- H2O + pseudouridine 5'-phosphate(2-) ⇌ uracil + D-ribose 5-phosphate in the intracellular. uracil hydro-lyase (adding D-ribose 5-phosphate;pseudouridine-5'-phosphate-forming) (EC 3.2.-.-, 4.2.1.70), encoded by SPO2061. KEGG R01055.
- H2O + UMP(2-) ⇌ uridine + phosphate in the intracellular. Uridine 5'-monophosphate phosphohydrolase (EC 3.1.3.1, 3.1.3.2, 3.1.3.25, 3.1.3.31, 3.1.3.5, 3.1.4.16), encoded by SPO2688 or SPO2904. KEGG R00963.
- H2O + UDP-D-glucose(2-) ⇌ 2 H(+) + UMP(2-) + alpha-D-glucose 1-phosphate(2-) in the intracellular. UDP-glucose glucophosphohydrolase (EC 3.6.1.45, 3.6.1.8, 3.6.1.9), encoded by SPO2469. KEGG R00287.
- H(+) + CDP + ATP ⇌ CTP(3-) + ADP in the intracellular. ATP:CDP phosphotransferase (EC 2.7.4.3, 2.7.4.6), encoded by SPO2444. KEGG R00570.
- CDP + ADP ⇌ ATP + CMP in the intracellular. ATP:CMP phosphotransferase (EC 2.7.4.14, 2.7.4.25, 2.7.4.3), encoded by SPOA0017. KEGG R00512.
- H2O + CMP ⇌ cytidine + phosphate in the intracellular. Cytidine-5'-monophosphate phosphohydrolase (EC 3.1.3.1, 3.1.3.2, 3.1.3.5), encoded by SPO2688 or SPO2904. KEGG R00511.
- H2O + 2',3'-cyclic UMP ⇌ H(+) + 3'-UMP in the intracellular. 2',3'-Cyclic UMP 3'-nucleotidohydrolase (EC 3.1.4.16), encoded by SPO3542. KEGG R03538.
- H2O + 2',3'-cyclic CMP ⇌ H(+) + 3'-CMP in the intracellular. 2',3'-Cyclic CMP 3'-nucleotidohydrolase (EC 3.1.4.16), encoded by SPO3542. KEGG R03929.

Genes: SPO2136, SPO3194, SPO1662, SPOA0017, SPO1273, SPO0923, SPO1377, SPO0287, SPO0284, SPO2653, SPO2907, SPO2654, SPO3389, SPO0511, SPO3204, SPO3507, SPO3508, SPO2444, SPO2498, SPO1312, SPO2926, SPO2688, SPO2904, SPO1777, SPO1783, SPO1781, SPO2930, SPO2806, SPO0903, SPO0150, SPO0656, SPO1807, SPO2452, SPO2741, SPO3434, SPO3550, SPO3844, SPO3889, SPO0409, SPO0007, SPO2740, SPO0914, SPO0366, SPO2929, SPO3278, SPO2469, SPO3542, SPO2061

Subsystem: Pyrimidine metabolism